AGORA2 Escherichia coli DEC8B: Xenobiotics metabolism
Organism: Escherichia coli DEC8B
35 reactions and 41 genes.

1. 2-Aryl-2-methylmalonate carboxy-lyase (AMMCL)
   2-Aryl-2-methylmalonate + H+ ⇌ 2-Arylpropionate + CO2  (cytosol)
   Genes: WP_001283499.1 or ECDEC8B_RS10410

2. alcophosphamide:NAD+ oxidoreductase (APOR)
   Aldophosphamide + H+ + NADH ⇌ Alcophosphamide + NAD+  (cytosol)
   Genes: WP_001345756.1 or WP_000737339.1 or WP_001345322.1 or ECDEC8B_RS17970 or ECDEC8B_RS04835 or ECDEC8B_RS16870 or ECDEC8B_RS01185 or ECDEC8B_RS23210

3. 2-carboxybenzaldehyde dehydrogenase (CBZALDDH)
   H2O + NAD+ + o-Formylbenzoic acid ⇌ 2 H+ + NADH + Phthalate  (cytosol)
   Genes: ECDEC8B_RS05615 or WP_001289165.1 or WP_000799956.1

4. Cyclohexylamine:oxygen oxidoreductase (deaminating) (CHAOR)
   Cyclohexylamine + H2O + O2 → Cyclohexanone + Hydrogen peroxide + Ammonium  (cytosol)
   Genes: ECDEC8B_RS09475 or WP_001094499.1

5. (1-Hydroxycyclohexan-1-yl)acetyl-CoA cyclohexanone-lyase (HCHACHL)
   (1-Hydroxycyclohexan-1-yl)acetyl-CoA ⇌ Acetyl-CoA + Cyclohexanone + H+  (cytosol)
   Genes: WP_001013499.1 or ECDEC8B_RS23090

6. cis-3-Chloro-2-propene-1-ol:NAD+ oxidoreductase (CLPOR)
   cis-3-Chloro-2-propene-1-ol + NAD+ ⇌ cis-3-Chloroallyl aldehyde + H+ + NADH  (cytosol)
   Genes: WP_001345756.1 or WP_000737339.1 or WP_001345322.1 or ECDEC8B_RS17970 or ECDEC8B_RS04835 or ECDEC8B_RS01185 or ECDEC8B_RS16870 or ECDEC8B_RS23210

7. Cephalosporin-C acetylhdrolase (CSPRNAH)
   Cephalosporin C + H2O ⇌ Acetate + Deacetylcephalosporin C + H+  (cytosol)
   Genes: WP_001296987.1

8. Malonyl-CoA:3,4-dichloroaniline N-malonyltransferase (DCAMT)
   3,4-Dichloroaniline + Malonyl-CoA ⇌ N-(3,4-Dichlorophenyl)-malonamate + CoA  (cytosol)
   Genes: WP_000187896.1 or ECDEC8B_RS16945

9. Dichloromethane chloride-lyase (chloride-hydrolysing) (DCMTHCL)
   Dichloromethane + H2O ⇌ 2 Hydrochloric Acid + formaldehyde  (cytosol)
   Genes: ECDEC8B_RS03565 or ECDEC8B_RS06855 or WP_000281681.1

10. formaldehyde:NAD+ oxidoreductase (mycothiol-formylating) (FALDOR)
   formaldehyde + Mycothiol + NAD+ ⇌ H+ + NADH + S-Formylmycothiol  (cytosol)
   Genes: ECDEC8B_RS05615 or WP_001289165.1 or WP_000799956.1

11. 5,6-dihydro-5-fluorouracil amidohydrolase (DHFUAH)
   5,6-Dihydro-5-fluorouracil + H2O ⇌ alpha-Fluoro-beta-ureidopropionic acid + H+  (cytosol)
   Genes: ECDEC8B_RS01630

12. 5-deoxy-5-fluorocytidine aminohydrolase (DOFCAH)
   5-Deoxy-5-fluorocytidine + H2O + H+ ⇌ 5-Deoxy-5-fluorouridine + Ammonium  (cytosol)
   Genes: ECDEC8B_RS22255

13. N-Formimino-L-aspartate iminohydrolase (FASPIH)
   H2O + N-Formimino-L-aspartate ⇌ N-Formyl-L-aspartate + Ammonium  (cytosol)
   Genes: ECDEC8B_RS22320

14. ATP:5-fluorodeoxyuridine 5-phosphotransferase (FDOUPT)
   5-Fluorodeoxyuridine + ATP ⇌ 5-Fluorodeoxyuridine monophosphate + ADP  (cytosol)
   Genes: WP_001173673.1

15. ATP:5-fluorouridine 5-phosphotransferase (FUDNPT)
   5-Fluorouridine + ATP ⇌ 5-Fluorouridine monophosphate + ADP  (cytosol)
   Genes: WP_001426848.1 or ECDEC8B_RS08595

16. 5-fluorouridine monophosphate:diphosphate phospho-alpha-D-ribosyl-transferase (FUMNPRT)
   5-Fluorouracil + H+ + 5-Phospho-alpha-D-ribose 1-diphosphate ⇌ 5-Fluorouridine monophosphate + Diphosphate  (cytosol)
   Genes: ECDEC8B_RS11190 or WP_000334220.1

17. ATP:guanidinoethyyl-methyl-phosphate phosphotransferase (GEMPPT)
   ATP + Guanidinoethyl methyl phosphate ⇌ ADP + H+ + N-Phosphoguanidinoethyl methyl phosphate  (cytosol)
   Genes: ECDEC8B_RS09845

18. 4-Hydroxybenzoylformate carboxy-lyase (HBZLFCL)
   4-Hydroxybenzoylformate + H+ ⇌ 4-Hydroxybenzaldehyde (iJN746) + CO2  (cytosol)
   Genes: ECDEC8B_RS14780

19. Trichloroethanol:NAD+ Oxidoreductase (HMR_7038), EC 1.1.1.1
   Chloral Hydrate + H+ + NADH → Trichloroethanol + H2O + NAD+  (cytosol)
   Genes: WP_001345322.1 or ECDEC8B_RS17970 or ECDEC8B_RS04835 or ECDEC8B_RS16870 or ECDEC8B_RS01185 or ECDEC8B_RS23210 or WP_001345756.1 or WP_000737339.1
   KEGG R07105

20. 4-Hydroxymethylsalicylaldehyde: NAD+ Oxidoreductase (HMSALDOR)
   2-Hydroxy-4-hydroxymethyl-benzaldehyde + H2O + NAD+ ⇌ 4-Hydroxymethylsalicylate + 2 H+ + NADH  (cytosol)
   Genes: WP_000799956.1 or ECDEC8B_RS05615 or WP_001289165.1

21. 1-Hydroxy-2-naphthaldehyde: NAD+ Oxidoreductase (HNALDOR)
   1-Hydroxy-2-naphthaldehyde + H2O + NAD+ ⇌ 1-Hydroxy-2-naphthoate + 2 H+ + NADH  (cytosol)
   Genes: WP_001289165.1 or ECDEC8B_RS05615 or WP_000799956.1

22. 2-hydroxy-6-oxocyclohexane-1-carbonyl-CoA hydrolase (decyclizing) (HOCHCCOAH)
   6-Oxo-2-hydroxycyclohexane-1-carboxyl-CoA + H2O ⇌ 3-Hydroxypimelyl-CoA + H+  (cytosol)
   Genes: ECDEC8B_RS23075 or ECDEC8B_RS11975

23. 4-hydroxy-5-phenyltetrahydro-1,3-oxazin-2-one:NAD+ oxidoreductase (HPTHOOR)
   4-Hydroxy-5-phenyltetrahydro-1,3-oxazin-2-one + NAD+ ⇌ 5-Phenyl-1,3-oxazinane-2,4-dione + H+ + NADH  (cytosol)
   Genes: WP_000737339.1 or WP_001345756.1 or ECDEC8B_RS16870 or ECDEC8B_RS01185 or ECDEC8B_RS23210 or ECDEC8B_RS17970 or WP_001345322.1 or ECDEC8B_RS04835

24. 3-Isopropylbut-3-enoyl-CoA thioesterase (IPBET)
   3-Isopropylbut-3-enoyl-CoA + H2O ⇌ 3-Isopropylbut-3-enoic acid + CoA + 2 H+  (cytosol)
   Genes: ECDEC8B_RS23075 or ECDEC8B_RS11975

25. 2-Ketocyclohexane-1-carboxyl-CoA Hydrolase (KCHCCOAH)
   2-Oxocyclohexane-1-carbonyl-CoA + H2O ⇌ 2 H+ + Pimeloyl-CoA  (cytosol)
   Genes: ECDEC8B_RS23075 or ECDEC8B_RS11975

26. ATP:5-methyldeoxycytidine-5-phosphate phosphotransferase (MDOCPPT)
   ATP + Deoxy-5-methylcytidylate ⇌ 5-Methyldeoxycytidine diphosphate + ADP  (cytosol)
   Genes: WP_000224573.1

27. 3-Methylsalicylaldehyde: NAD+ Oxidoreductase (MSALDOR)
   H2O + 2-Hydroxy-3-methylbenzaldehyde + NAD+ ⇌ 3-Methylsalicylate + 2 H+ + NADH  (cytosol)
   Genes: WP_000799956.1 or ECDEC8B_RS05615 or WP_001289165.1

28. 1-Naphthaldehyde: NAD+ Oxidoreductase (NPTHALDOR)
   1-Naphthaldehyde + H2O + NAD+ ⇌ alpha-Naphthoic acid + 2 H+ + NADH  (cytosol)
   Genes: WP_001289165.1 or ECDEC8B_RS05615 or WP_000799956.1

29. 2-Naphthaldehyde: NAD+ Oxidoreductase (NPTHLTOR)
   2-Naphthaldehyde + H2O + NAD+ ⇌ beta-Naphthoic acid + 2 H+ + NADH  (cytosol)
   Genes: WP_000799956.1 or WP_001289165.1 or ECDEC8B_RS05615

30. Penicillin hydrolase (PCNH)
   H2O + Penicillin ⇌ H+ + Penicilloic acid  (cytosol)
   Genes: ECDEC8B_RS01630

31. Penicillin G Hydrolase (PNCLNH)
   H2O + Penicillin G → Benzylpenicilloic acid + H+  (cytosol)
   Genes: ECDEC8B_RS01630

32. 2-phenyl-1,3-propanediol monocarbamate:NAD+ oxidoreductase (PPDMCOR)
   2-Phenyl-1,3-propanediol monocarbamate + NAD+ ⇌ 3-Carbamoyl-2-phenylpropionaldehyde + H+ + NADH  (cytosol)
   Genes: WP_001345756.1 or WP_000737339.1 or ECDEC8B_RS04835 or ECDEC8B_RS17970 or WP_001345322.1 or ECDEC8B_RS23210 or ECDEC8B_RS01185 or ECDEC8B_RS16870

33. trans-3-Chloro-2-propene-1-ol:NAD+ oxidoreductase (TCLPOR)
   NAD+ + trans-3-Chloro-2-propene-1-ol ⇌ H+ + NADH + trans-3-Chloroallyl aldehyde  (cytosol)
   Genes: WP_001345322.1 or ECDEC8B_RS17970 or ECDEC8B_RS04835 or ECDEC8B_RS16870 or ECDEC8B_RS01185 or ECDEC8B_RS23210 or WP_001345756.1 or WP_000737339.1

34. 6-thioinosine 5-monophosphate:NAD+ oxidoreductase (TIMNPOR)
   6-Thioinosine 5-monophosphate + H2O + NAD+ ⇌ 6-Thioxanthine 5-monophosphate + H+ + NADH  (cytosol)
   Genes: WP_001299507.1

35. ATP:viomycin O-phosphotransferase (VMCNPT)
   ATP + Viomycin ⇌ ADP + H+ + O-Phosphoviomycin  (cytosol)
   Genes: ECDEC8B_RS02445 or WP_000024298.1 or WP_000002907.1 or ECDEC8B_RS19515